O-Antigen nucleotide sugar biosynthesis - Brucella abortus bv. 9 C68
KEGG pathway babu00541
Organism: Brucella abortus bv. 9 C68 (Prokaryotes > Bacteria > Alphaproteobacteria > Brucella)
Derived from the reference map by orthology, which does not show that the pathway is active here.
Class: Metabolism > Glycan biosynthesis and metabolism

## GDP-D-Rha4NFormyl biosynthesis, GDP-Man => GDP-D-Rha4N => GDP-D-Rha4NFormyl (module M01034, complete in this genome)
Step 1: GDP-mannose => GDP-4-dehydro-6-deoxy-D-mannose. GDP-mannose <=> GDP-4-dehydro-6-deoxy-D-mannose + H2O (R00888, EC 4.2.1.47). Catalysed by GDPmannose 4,6-dehydratase: gmd (DK53_542).
Step 2: GDP-4-dehydro-6-deoxy-D-mannose => GDP-4-amino-4,6-dideoxy-alpha-D-mannose. GDP-4-amino-4,6-dideoxy-alpha-D-mannose + 2-Oxoglutarate <=> GDP-4-dehydro-6-deoxy-D-mannose + L-Glutamate (R10460, EC 2.6.1.102). Catalysed by perosamine synthetase: DK53_541.
Step 3: GDP-4-amino-4,6-dideoxy-alpha-D-mannose => GDP-N-formyl-alpha-D-perosamine. 10-Formyltetrahydrofolate + GDP-4-amino-4,6-dideoxy-alpha-D-mannose <=> Tetrahydrofolate + GDP-N-formyl-alpha-D-perosamine (R12790, EC 2.1.2.14). Catalysed by GDP-perosamine N-formyltransferase: DK53_537.

## Further reactions
UDP-glucose => UDP-glucuronate. UDP-glucose + H2O + 2 NAD+ <=> UDP-glucuronate + 2 NADH + 2 H+ (R00286, EC 1.1.1.22). Catalysed by UDPglucose 6-dehydrogenase: DK53_2665.
D-Mannose 1-phosphate <=> GDP-mannose. GTP + D-Mannose 1-phosphate <=> Diphosphate + GDP-mannose (R00885, EC 2.7.7.13). Catalysed by mannose-1-phosphate guanylyltransferase: DK53_555; mannose-1-phosphate guanylyltransferase / mannose-6-phosphate isomerase: DK53_2813.
D-Glucose 1-phosphate <=> UDP-glucose. UTP + D-Glucose 1-phosphate <=> Diphosphate + UDP-glucose (R00289, EC 2.7.7.9). Catalysed by UTP--glucose-1-phosphate uridylyltransferase: galU (DK53_3063).
N-Acetyl-alpha-D-glucosamine 1-phosphate => UDP-N-acetyl-alpha-D-glucosamine. UTP + N-Acetyl-alpha-D-glucosamine 1-phosphate <=> Diphosphate + UDP-N-acetyl-alpha-D-glucosamine (R00416, EC 2.7.7.23). Catalysed by bifunctional UDP-N-acetylglucosamine pyrophosphorylase / glucosamine-1-phosphate N-acetyltransferase: glmU (DK53_2630).

## Other genes on the map
galE (DK53_1054): UDP-glucose 4-epimerase GalE [K01784; EC 5.1.3.2]
DK53_2812: phosphoglucomutase/phosphomannomutase, alpha/beta/alpha domain III family protein [K01840; EC 5.4.2.8]
DK53_554: phosphoglucomutase/phosphomannomutase, alpha/beta/alpha domain III family protein [K01840; EC 5.4.2.8]

## Modules complete in this genome
GDP-D-Rha4NFormyl biosynthesis, GDP-Man => GDP-D-Rha4N => GDP-D-Rha4NFormyl (M01034)
GDP-D-Rha4N biosynthesis, Fru-6P => GDP-D-Rha4N (M01006)
